Glucosinolate biosynthesis in Dolosicoccus paucivorans
Subsystem of 84521.17 (emmamglass/ProbioticsAndWomensHealth), a genome-scale metabolic model of Dolosicoccus paucivorans. It holds 6 reactions and 1 gene.
The model file names no subsystems; reactions are grouped by the subsystem or pathway that their identifiers have in BiGG, VMH, KEGG or MetaCyc, so a group may be only a fragment of its pathway.
Gene identifiers with a prefix, such as jeh:EJN90_02915, appear to be sequence matches in KEGG and can belong to other species.

reaction | equation | compartment | EC | gene rule | PMID
rxn13975_c: 2-(2'-methylthio)ethylmalate hydroxymutase | 2-(2'-Methylthio)ethylmalate ⇌ 3-(2'-Methylthio)ethylmalate | cytosol | 5.4.4.- | jeh:EJN90_02915 | -
rxn14156_c: 2-(3'-methylthio)heptylmalate hydroxymutase | 2-(7'-Methylthio)heptylmalate ⇌ 3-(7'-Methylthio)heptylmalate | cytosol | 5.4.4.- | jeh:EJN90_02915 | -
rxn14059_c: 2-(3'-methylthio)butylmalate hydroxymutase | 2-(4'-Methylthio)butylmalate ⇌ 3-(4'-Methylthio)butylmalate | cytosol | 5.4.4.- | jeh:EJN90_02915 | -
rxn14278_c: 2-(3'-methylthio)pentylmalate hydroxymutase | 2-(5'-Methylthio)pentylmalate ⇌ 3-(5'-Methylthio)pentylmalate | cytosol | 5.4.4.- | jeh:EJN90_02915 | -
rxn13995_c: 2-(3'-methylthio)hexylmalate hydroxymutase | 2-(6'-Methylthio)hexylmalate ⇌ 3-(6'-Methylthio)hexylmalate | cytosol | 5.4.4.- | jeh:EJN90_02915 | -
rxn14248_c: 2-(3'-methylthio)propylmalate hydroxymutase | 2-(3'-Methylthio)propylmalate ⇌ 3-(3'-Methylthio)propylmalate | cytosol | 5.4.4.- | jeh:EJN90_02915 | -